One subsystem of Path2Models BMID000000141924, a genome-scale metabolic model of Salmonella paratyphi C (strain RKS4594): 3 reactions and 8 genes.
The model assigns no subsystems; reactions are grouped by the KEGG pathway of their KEGG reaction, so a group may be only a fragment of its pathway. Arrows are two-way because the pipeline did not curate directions.

1. chorismate hydroxymutase, EC 5.4.4.2, 5.4.99.6
   chorismate(2-) <=> isochorismate(2-)  (intracellular)
   Genes: SPC_0607 or SPC_1401 or MetaCyc_GH9O_669_MONOMER or MetaCyc_GH9O_2961_MONOMER
   KEGG R01717

2. Isochorismate pyruvate-hydrolase, EC 3.3.2.1
   H2O + isochorismate(2-) <=> 2,3-dihydroxy-2,3-dihydrobenzoate + pyruvate  (intracellular)
   Genes: SPC_0609 or MetaCyc_GH9O_2959_MONOMER
   KEGG R03037

3. 2,3-dihydro-2,3-dihydroxybenzoate:NAD+ oxidoreductase, EC 1.3.1.28
   H(+) + NADH(2-) + 2,3-dihydroxybenzoate <=> 2,3-dihydroxy-2,3-dihydrobenzoate + NAD(+)  (intracellular)
   Genes: SPC_0610 or MetaCyc_GH9O_2958_MONOMER
   KEGG R01505

Genes: SPC_0607, SPC_1401, MetaCyc_GH9O_669_MONOMER, MetaCyc_GH9O_2961_MONOMER, SPC_0610, MetaCyc_GH9O_2958_MONOMER, SPC_0609, MetaCyc_GH9O_2959_MONOMER

Subsystem: Biosynthesis of siderophore group nonribosomal peptides